iGC535_Phenol (abzuniga22/gem3): Murein Biosynthesis
Organism: Nitrosomonas europaea
9 reactions and 6 genes.

reaction | equation | compartment | EC | gene rule | PMID
Murein D,D-carboxypeptidase (murein5p3p) (periplasm) | H2O + Two linked disacharide pentapeptide and tripeptide murein units (uncrosslinked, middle of chain) => D-Alanine + Two linked disacharide tetrapeptide and tripeptide murein units (uncrosslinked, middle of chain) | periplasm | 3.4.16.4 | (ALW85_RS00285) or (ALW85_RS07765) or (ALW85_RS10770) | -
Murein polymerizing transglycosylase | 2 Undecaprenyl-diphospho-N-acetylmuramoyl-(N-acetylglucosamine)-L-ala-D-glu-meso-2,6-diaminopimeloyl-D-ala-D-ala [cytosol] => 2 H+ [cytosol] + 2 Undecaprenyl diphosphate [cytosol] + Two linked disacharide pentapeptide murein units (uncrosslinked, middle of chain) [periplasm] | several | - | ALW85_RS08500 or ALW85_RS12085 | -
Murein crosslinking transpeptidase 1A:(A2pm->D-ala) (periplasm) | Two linked disacharide pentapeptide murein units (uncrosslinked, middle of chain) => D-Alanine + Two disacharide linked murein units, pentapeptide crosslinked tetrapeptide (A2pm->D-ala) (middle of chain) | periplasm | - | ALW85_RS10770 or ALW85_RS12085 or ALW85_RS08500 or ALW85_RS05140 | -
Murein D,D-carboxypeptidase (murein5px4p) (periplasm) | H2O + Two disacharide linked murein units, pentapeptide crosslinked tetrapeptide (A2pm->D-ala) (middle of chain) => D-Alanine + Two disacharide linked murein units, tetrapeptide corsslinked tetrapeptide (A2pm->D-ala) (middle of chain) | periplasm | 3.4.16.4 | (ALW85_RS00285) or (ALW85_RS07765) or (ALW85_RS10770) | -
Murein D,D-carboxypeptidase (murein5p5p) (periplasm) | H2O + Two linked disacharide pentapeptide murein units (uncrosslinked, middle of chain) => D-Alanine + Two linked disacharide pentapeptide and tetrapeptide murein units (uncrosslinked, middle of chain) | periplasm | 3.4.16.4 | (ALW85_RS00285) or (ALW85_RS07765) or (ALW85_RS10770) | -
Murein D,D-carboxypeptidase (murein5p4p) (periplasm) | H2O + Two linked disacharide pentapeptide and tetrapeptide murein units (uncrosslinked, middle of chain) => D-Alanine + Two linked disacharide tetrapeptide murein units (uncrosslinked, middle of chain) | periplasm | 3.4.16.4 | (ALW85_RS00285) or (ALW85_RS07765) or (ALW85_RS10770) | -
Murein polymerizing transglycosylase 2 (three linked units) | Undecaprenyl-diphospho-N-acetylmuramoyl-(N-acetylglucosamine)-L-ala-D-glu-meso-2,6-diaminopimeloyl-D-ala-D-ala [cytosol] + Two linked disacharide pentapeptide murein units (uncrosslinked, middle of chain) [periplasm] => H+ [cytosol] + Undecaprenyl diphosphate [cytosol] + Three linked disacharide pentapeptide murein units (uncrosslinked, middle of chain) [periplasm] | several | - | ALW85_RS12085 or ALW85_RS08500 | -
Murein crosslinking transpeptidase 1A:(A2pm->D-ala) (periplasm) | Three linked disacharide pentapeptide murein units (uncrosslinked, middle of chain) => 2 D-Alanine + Three disacharide linked murein units (pentapeptide crosslinked tetrapeptide (A2pm->D-ala) tetrapeptide corsslinked tetrapeptide (A2pm->D-ala)) (middle of chain) | periplasm | - | ALW85_RS05140 or ALW85_RS08500 or ALW85_RS12085 or ALW85_RS10770 | -
Murein D,D-carboxypeptidase (murein5px4px4p) (periplasm) | H2O + Three disacharide linked murein units (pentapeptide crosslinked tetrapeptide (A2pm->D-ala) tetrapeptide corsslinked tetrapeptide (A2pm->D-ala)) (middle of chain) => D-Alanine + Three disacharide linked murein units (tetrapeptide crosslinked tetrapeptide (A2pm->D-ala) & tetrapeptide corsslinked tetrapeptide (A2pm->D-ala)) (middle of chain) | periplasm | 3.4.16.4 | (ALW85_RS00285) or (ALW85_RS07765) or (ALW85_RS10770) | -